One subsystem of SRR9275468.asm1 (Gibbons-Lab/2021_microbiome_course_data), a genome-scale metabolic model of an organism or community that the file does not name: 5 reactions and 4 genes.
The model file names no subsystems; reactions are grouped by the subsystem or pathway that their identifiers have in BiGG, VMH, KEGG or MetaCyc, so a group may be only a fragment of its pathway.

1. Aldehyde dehydrogenase  formaldehyde  NAD, EC 1.2.1.46
   Formaldehyde + H2O + NAD+ => Formate + 2 H+ + NADH  (cytosol)
   Genes: k79_102_3

2. CYTBD2
   2 H+ [cytosol] + Menaquinol 8 [cytosol] + 0.5 O2 [cytosol] => H2O [cytosol] + 2 H+ [extracellular space] + Menaquinone 8 [cytosol]
   Genes: k79_384_32

3. Nitronate Monooxygenase
   Ethanolamine + Reduced FMN + O2 => Acetaldehyde + FMN C17H19N4O9P + Nitrite + 6 H+  (cytosol)
   Genes: k79_140_11

4. CMCBTFL
   Carboxymycobactin T (R=8 carbon, final carbon is carboxyl group) [cytosol] + Iron (Fe3+) [extracellular space] => Iron(III) chelated carboxymycobactin T (R=8 carbon, final carbon is carboxyl group) [cytosol]
   Genes: k79_44_49

5. CMCBTFU
   Iron(III) chelated carboxymycobactin T (R=8 carbon, final carbon is carboxyl group) => Carboxymycobactin T (R=8 carbon, final carbon is carboxyl group) + Iron (Fe3+) + H+  (cytosol)
   Genes: k79_44_49

Subsystem: Redox Metabolism